One subsystem of L_lactis_310 (DriesClose/Validation-PaRMMoSaHN), a genome-scale metabolic model of an organism or community that the file does not name: 19 reactions and 2 genes.

reaction | equation | compartment | EC | gene rule | PMID
Succinyl-CoA:acetyl-CoA C-acyltransferase | CoA + 3-Oxoadipyl-CoA => Acetyl-CoA + Succinyl-CoA | cytosol | 2.3.1.9, 2.3.1.16 | MAHDIM_08525 or MAHDIM_10125 | -
acetyl-CoA:propanoyl-CoA 2-C-acetyltransferase | Acetyl-CoA + Propionyl-CoA <=> CoA + 2-Methylacetoacetyl-CoA | cytosol | 2.3.1.9, 2.3.1.16 | MAHDIM_08525 or MAHDIM_10125 | -
butanoyl-CoA:acetyl-CoA C-butanoyltransferase | Acetyl-CoA + Butyryl-CoA <=> CoA + 3-Oxohexanoyl-CoA | cytosol | 2.3.1.9, 2.3.1.16 | MAHDIM_08525 or MAHDIM_10125 | -
Octanoyl-CoA:acetyl-CoA C-acyltransferase | Acetyl-CoA + Octanoyl-CoA <=> CoA + 3-Oxodecanoyl-CoA | cytosol | 2.3.1.9, 2.3.1.16 | MAHDIM_08525 or MAHDIM_10125 | -
myristoyl-CoA:acetylCoA C-myristoyltransferase | Acetyl-CoA + Myristoyl-CoA <=> CoA + 3-Oxopalmitoyl-CoA | cytosol | 2.3.1.9, 2.3.1.16 | MAHDIM_08525 or MAHDIM_10125 | -
Decanoyl-CoA:acetyl-CoA C-acyltransferase | Acetyl-CoA + Decanoyl-CoA <=> CoA + 3-Oxododecanoyl-CoA | cytosol | 2.3.1.9, 2.3.1.16 | MAHDIM_08525 or MAHDIM_10125 | -
Hexanoyl-CoA:acetyl-CoA C-acyltransferase | Acetyl-CoA + Hexanoyl-CoA <=> CoA + 3-Oxooctanoyl-CoA | cytosol | 2.3.1.9, 2.3.1.16 | MAHDIM_08525 or MAHDIM_10125 | -
rxn03796 | CoA + Benzoyl acetyl-CoA <=> H+ + Acetyl-CoA + Benzoyl-CoA | cytosol | 2.3.1.9, 2.3.1.16 | MAHDIM_08525 or MAHDIM_10125 | -
Acyl-CoA:acetyl-CoA C-acyltransferase | Acetyl-CoA + Acyl-CoA <=> CoA + 3-Oxoacyl-CoA | cytosol | 2.3.1.9, 2.3.1.16 | MAHDIM_08525 or MAHDIM_10125 | -
Lauroyl-CoA:acetyl-CoA C-acyltransferase | Acetyl-CoA + Lauroyl-CoA <=> CoA + 3-Oxotetradecanoyl-CoA | cytosol | 2.3.1.9, 2.3.1.16 | MAHDIM_08525 or MAHDIM_10125 | -
rxn07681 | Acetyl-CoA + OPC6-CoA <=> CoA + 3-Oxo-OPC8-CoA | cytosol | 2.3.1.9, 2.3.1.16 | MAHDIM_08525 or MAHDIM_10125 | -
rxn07685 | Acetyl-CoA + OPC4-CoA <=> CoA + 3-Oxo-OPC6-CoA | cytosol | 2.3.1.9, 2.3.1.16 | MAHDIM_08525 or MAHDIM_10125 | -
rxn07689 | Acetyl-CoA + (+)-7-Isojasmonic acid CoA <=> CoA + 3-Oxo-OPC4-CoA | cytosol | 2.3.1.9, 2.3.1.16 | MAHDIM_08525 or MAHDIM_10125 | -
rxn07727 | Acetyl-CoA + (4Z,7Z,10Z,13Z,16Z,19Z)-Docosahexaenoyl-CoA <=> CoA + (6Z,9Z,12Z,15Z,18Z,21Z)-3-Oxotetracosahexa-6,9,12,15,18,21-enoyl-CoA | cytosol | 2.3.1.9, 2.3.1.16 | MAHDIM_08525 or MAHDIM_10125 | -
rxn07743 | Acetyl-CoA + (4Z,7Z,10Z,13Z,16Z)-Docosapentaenoyl-CoA <=> CoA + (6Z,9Z,12Z,15Z,18Z)-3-Oxotetracosapenta-6,9,12,15,18-enoyl-CoA | cytosol | 2.3.1.9, 2.3.1.16 | MAHDIM_08525 or MAHDIM_10125 | -
7-methyl-3-oxo-6-octenoyl-CoA:acetyl-CoA C-acyltransferase | CoA + 7-Methyl-3-oxo-6-octenoyl-CoA <=> Acetyl-CoA + 5-Methylhex-4-enoyl-CoA | cytosol | 2.3.1.9, 2.3.1.16 | MAHDIM_08525 or MAHDIM_10125 | -
3-methylcrotonyl-CoA:acetyl-CoA C-acyltransferase | CoA + 5-Methyl-3-oxo-4-hexenoyl-CoA <=> H+ + Acetyl-CoA + Dimethylacryloyl-CoA | cytosol | 2.3.1.9, 2.3.1.16 | MAHDIM_08525 or MAHDIM_10125 | -
acetyl-CoA C-acyltransferase, putative / 3-ketoacyl-CoA thiolase, putative | CoA + 3alpha,7alpha-Dihydroxy-5beta-24-oxocholestanoyl-CoA => Propionyl-CoA + Chenodeoxyglycocholoyl-CoA | cytosol | 2.3.1.9, 2.3.1.16 | MAHDIM_08525 or MAHDIM_10125 | -
3-ketoacyl-CoA thiolase | CoA + 3-Oxostearoyl-CoA => H+ + Acetyl-CoA + Palmitoyl-CoA | cytosol | 2.3.1.9, 2.3.1.16 | MAHDIM_08525 or MAHDIM_10125 | -

Genes: MAHDIM_08525, MAHDIM_10125

Subsystem: 10-trans-heptadecenoyl-CoA degradation (MFE-dependent, yeast)